Porphyrin and chlorophyll metabolism in an organism or community that the file does not name
Subsystem of Mergem of iYO844 translated to bigg (mergem v1.1.0) (felipeg210303/GEMcompare), a genome-scale metabolic model of an organism or community that the file does not name. It holds 3 reactions and 5 genes.
The model file names no subsystems; reactions are grouped by the subsystem or pathway that their identifiers have in BiGG, VMH, KEGG or MetaCyc, so a group may be only a fragment of its pathway.

1. coproporphyrinogen oxidase, EC 1.3.3.3
   cpppg3 + 2 h + o2 → 2 co2 + 2 h2o + pppg9  (cytoplasm)
   Genes: BG12999 or BG11395

2. glutamate-1-semialdehyde aminotransferase, EC 5.4.3.8
   glu1sa → 5aop  (cytoplasm)
   Genes: BG10345 or BG11943

3. Glutamyl-tRNA synthetase, EC 6.1.1, 6.1.1.17, 6.1.1.24
   atp + glu-L + trnaglu → amp + glutrna + ppi  (cytoplasm)
   Genes: BG10154

Genes: BG12999, BG11395, BG10345, BG11943, BG10154